D-Glutamine and D-glutamate metabolism in Streptococcus suis SC84
Subsystem of 568813.3 (emmamglass/PATHGENN), a genome-scale metabolic model of Streptococcus suis SC84. It holds 3 reactions and 4 genes.
The model file names no subsystems; reactions are grouped by the subsystem or pathway that their identifiers have in BiGG, VMH, KEGG or MetaCyc, so a group may be only a fragment of its pathway.
Identifiers like ssb:SSUBM407_1591 are KEGG genes, often of other species, which seem to stand in for this genome's matching genes.

1. Glutamate Racemase (rxn00193_c), EC 5.1.1.3
   L-Glutamate <-> D-Glutamate  (cytosol)
   Genes: ssb:SSUBM407_1591

2. UDP-N-acetylmuramoyl-L-alanine:D-glutamate ligase(ADP-forming) (rxn02008_c), EC 6.3.2.9
   UDP-N-acetylmuramoyl-L-alanine + D-Glutamate + ATP -> UDP-N-acetylmuramoyl-L-alanyl-D-glutamate + ADP + Phosphate + H+  (cytosol)
   Genes: ssb:SSUBM407_0417

3. UDP-N-acetylmuramate:L-alanine ligase (ADP-forming) (rxn02286_c), EC 6.3.2.8
   UDP-MurNAc + ATP + L-Alanine -> ADP + Phosphate + H+ + UDP-N-acetylmuramoyl-L-alanine  (cytosol)
   Genes: metz:METMT2_0819 or ssb:SSUBM407_1603